Drug metabolism in Citrobacter freundii str ballerup 7851 39
Subsystem of AGORA2 Citrobacter freundii str ballerup 7851 39, a genome-scale metabolic model of Citrobacter freundii str ballerup 7851 39, version 2.01. It holds 13 reactions and 3 genes.

1. Dihydrouracil Dehydrogenase (NADP) (5,6-dihydro-fluorouracil) (56DFURADH)
   5,6-Dihydro-5-fluorouracil + NADP+ <=> 5-Fluorouracil + H+ + NADPH  (cytosol)
   Genes: 670484.3.2061_36.peg

2. 5-aminosalicylic acid acetylation (AC5ASAc)
   5-Aminosalicylic Acid (Mesalamine) + Acetyl-CoA => N-Acetyl-5-Aminosalicylic Acid + CoA  (cytosol)
   Genes: 670484.3.1345_48.peg

3. Glycerone Phosphate Phosphohydrolase (Fostamatinib), periplasmatic (ALKP_R788epp)
   O2 [periplasm] + R788 (Fostamatinib) [periplasm] => CO2 [periplasm] + H+ [cytosol] + phosphate [cytosol] + R406 [periplasm]

4. Chloramphenicol Microbiota nitroreduction, periplasmatic (CAP_NRepp)
   Chloramphenicol [periplasm] + H+ [cytosol] + NADPH [cytosol] <=> H2O [cytosol] + NADP+ [cytosol] + Nitrosochloramphenicol [periplasm]

5. Cytochrome Cbb3 oxidase (Ubiquinol), periplasmatic (CCOuqpp)
   4 H+ [cytosol] + 0.5 O2 [cytosol] + Ubiquinol-8 [cytosol] => H2O [cytosol] + 4 H+ [periplasm] + Ubiquinone-8 [cytosol]

6. Clonazepam Microbiota nitroreduction, periplasmatic (CZP_NRepp)
   Clonazepam [periplasm] + 3 H+ [cytosol] + 3 NADPH [cytosol] <=> 7-Aminoclonazepam [periplasm] + 2 H2O [cytosol] + 3 NADP+ [cytosol]

7. Cytosine Deaminase (5-Fluorocytosine) (FCSND)
   5-Fluorocytosine + H2O + H+ => 5-Fluorouracil + Ammonium  (cytosol)
   Genes: 670484.3.3235.peg

8. H+/K+ Gastric/Non-Gastric P-ATPase And ABC ATPase, periplasmatic (HKtpp), EC 3.6.3.10, 3.6.3.12
   ATP [cytosol] + H2O [cytosol] + potassium [periplasm] => ADP [cytosol] + H+ [periplasm] + potassium [cytosol] + phosphate [cytosol]

9. 5-aminosalicylic acid acetylation (ISNZDAc)
   Acetyl-CoA + Isoniazid <=> N-Acetylisoniazid + CoA  (cytosol)
   Genes: 670484.3.1345_48.peg

10. Nitrazepam Microbiota nitroreduction, periplasmatic (NZP_NRepp)
   3 H+ [periplasm] + 3 NADPH [cytosol] + Nitrazepam, Benzalin, Neozepam [periplasm] <=> 7-Amino Nitrozepam [periplasm] + 2 H2O [periplasm] + 3 NADP+ [cytosol]

11. Selenate reductase (2-demethylmenaquinone), periplasmatic (SELRdmqpp)
   2-Demethylmenaquinol 8 [cytosol] + selenate [periplasm] => 2-Demethylmenaquinone 8 [cytosol] + H2O [periplasm] + selenite [periplasm]

12. Selenate reductase (Menaquinol), periplasmatic (SELRmqpp)
   Menaquinol 8 [cytosol] + selenate [periplasm] => H2O [periplasm] + Menaquinone 8 [cytosol] + selenite [periplasm]

13. NAD(P) transhydrogenase, periplasmatic (THD2pp), EC 1.6.1.1
   2 H+ [periplasm] + NADH [cytosol] + NADP+ [cytosol] => 2 H+ [cytosol] + NAD+ [cytosol] + NADPH [cytosol]